One subsystem of KBase model GCF_000284015.1, a genome-scale metabolic model of Blastococcus saxobsidens DD2: 3 reactions and 3 genes.
The model file names no subsystems; reactions are grouped by the subsystem or pathway that their identifiers have in BiGG, VMH, KEGG or MetaCyc, so a group may be only a fragment of its pathway.

- D-Glucarate -> H2O + 2-Dehydro-3-deoxy-D-glucarate in the cytosol. D-glucarate hydro-lyase (EC 4.2.1.40), encoded by BLASA_RS07660 and BLASA_RS07575.
- D-Glucarate -> H2O + 5-Dehydro-4-deoxy-D-glucarate in the cytosol. D-Glucarate hydro-lyase (EC 4.2.1.40), encoded by BLASA_RS07575 and BLASA_RS07660.
- H+ + 5-Dehydro-4-deoxy-D-glucarate -> H2O + CO2 + 2,5-Dioxopentanoate in the cytosol. 5-Dehydro-4-deoxy-D-glucarate hydro-lyase (decarboxylating) (EC 4.2.1.41), encoded by BLASA_RS07570.

Genes: BLASA_RS07570, BLASA_RS07660, BLASA_RS07575

Subsystem: Ascorbate and aldarate metabolism